Achromobacter xylosoxidans GCA_001276315.1 (cristalzucsd/Achromobacter_xylosoxidans): Cofactor and Prosthetic Group Biosynthesis
Organism: Achromobacter xylosoxidans
188 reactions and 155 genes.
The model file names no subsystems; reactions are grouped by the subsystem or pathway that their identifiers have in BiGG, VMH, KEGG or MetaCyc, so a group may be only a fragment of its pathway.

1. 3,4-Dihydroxy-2-butanone-4-phosphate synthase, EC 4.1.99.12
   D-Ribulose 5-phosphate → H+ + 3,4-dihydroxy-2-butanone 4-phosphate + Formate  (cytoplasm)
   Genes: G_KOQ59516__46__1 or G_KOQ55321__46__1

2. Riboflavin synthase, EC 2.5.1.9, 2.5.1.78
   4-(1-D-Ribitylamino)-5-aminouracil + 3,4-dihydroxy-2-butanone 4-phosphate → 6,7-Dimethyl-8-(1-D-ribityl)lumazine + Phosphate + 2 H2O  (cytoplasm)
   Genes: G_KOQ53157__46__1 or G_KOQ59517__46__1

3. Riboflavin synthase, EC 2.5.1.9
   2 6,7-Dimethyl-8-(1-D-ribityl)lumazine → 4-(1-D-Ribitylamino)-5-aminouracil + Riboflavin  (cytoplasm)
   Genes: G_KOQ53157__46__1

4. Riboflavin kinase, EC 2.7.1.26
   ATP + Riboflavin → H+ + ADP + FMN  (cytoplasm)
   Genes: G_KOQ54121__46__1

5. FMN adenylyltransferase, EC 2.7.7.2
   H+ + ATP + FMN → Diphosphate + FAD  (cytoplasm)
   Genes: G_KOQ54121__46__1

6. FMN reductase, EC 1.5.1.41, 1.5.1.42, 1.5.1.36, 1.5.1.39, 1.5.1.-
   H+ + FMN + NADH → NAD+ + Reduced FMN  (cytoplasm)
   Genes: G_KOQ57376__46__1 or G_KOQ53531__46__1

7. FMN reductase, EC 1.5.1.38, 1.5.1.39, 1.5.1.-
   H+ + FMN + NADPH → NADP+ + Reduced FMN  (cytoplasm)
   Genes: G_KOQ53531__46__1

8. Flavin reductase, EC 1.5.1.41, 1.5.1.30
   H+ + Riboflavin + NADPH → NADP+ + Reduced riboflavin  (cytoplasm)
   Genes: G_KOQ57376__46__1 or G_KOQ56106__46__1

9. Flavin reductase (NAD), EC 1.5.1.41, 1.5.1.36
   H+ + Riboflavin + NADH → NAD+ + Reduced riboflavin  (cytoplasm)
   Genes: G_KOQ57376__46__1

10. Glutathione oxidoreductase, EC 1.8.1.7
   H+ + NADPH + Oxidized glutathione ⇌ 2 Reduced glutathione + NADP+  (cytoplasm)
   Genes: G_KOQ56252__46__1

11. Formaldehyde glutathione ligase (spontaneous), EC 4.4.1.22
   Reduced glutathione + Formaldehyde ⇌ Hydroxymethylglutathione  (cytoplasm)
   Genes: none (spontaneous)

12. Formaldehyde dehydrogenase, EC 1.1.1.284
   NAD+ + Hydroxymethylglutathione ⇌ H+ + S-Formylglutathione + NADH  (cytoplasm)
   Genes: G_KOQ57633__46__1

13. S-Formylglutathione hydralase, EC 3.1.2.12
   H2O + S-Formylglutathione → H+ + Reduced glutathione + Formate  (cytoplasm)
   Genes: G_KOQ54943__46__1 or G_KOQ54943__46__1

14. NAD diphosphatase, EC 3.6.1.22, 3.6.1.9
   NAD+ + H2O → 2 H+ + NMN + AMP  (cytoplasm)
   Genes: G_KOQ60706__46__1

15. Nicotinamide-nucleotide amidase, EC 3.5.1.42
   H2O + NMN → Ammonium + Nicotinate D-ribonucleotide  (cytoplasm)
   Genes: G_KOQ61292__46__1 or G_KOQ59521__46__1

16. Hydroxymethylpyrimidine kinase (ATP), EC 2.7.1.49
   ATP + 4-Amino-5-hydroxymethyl-2-methylpyrimidine → H+ + 4-Amino-2-methyl-5-phosphomethylpyrimidine + ADP  (cytoplasm)
   Genes: G_KOQ56003__46__1 or G_KOQ55186__46__1

17. Phosphomethylpyrimidine kinase, EC 2.7.4.7
   4-Amino-2-methyl-5-phosphomethylpyrimidine + ATP → ADP + 2-Methyl-4-amino-5-hydroxymethylpyrimidine diphosphate  (cytoplasm)
   Genes: G_KOQ56003__46__1 or G_KOQ55186__46__1

18. Thiamine-phosphate diphosphorylase, EC 2.5.1.3
   H+ + 2-Methyl-4-amino-5-hydroxymethylpyrimidine diphosphate + 4-Methyl-5-(2-phosphoethyl)-thiazole → Diphosphate + Thiamin monophosphate  (cytoplasm)
   Genes: G_KOQ55187__46__1

19. Thiamine-phosphate kinase, EC 2.7.4.16
   ATP + Thiamin monophosphate → Thiamine diphosphate + ADP  (cytoplasm)
   Genes: G_KOQ59519__46__1

20. 2-Methyl-4-amino-5-hydroxymethylpyrimidine diphosphatase
   H2O + 2-Methyl-4-amino-5-hydroxymethylpyrimidine diphosphate → H+ + 4-Amino-2-methyl-5-phosphomethylpyrimidine + Phosphate  (cytoplasm)
   Genes: G_KOQ60022__46__1

21. NAD kinase, EC 2.7.1.23
   NAD+ + ATP → H+ + ADP + NADP+  (cytoplasm)
   Genes: G_KOQ60611__46__1

22. Isochorismate synthase, EC 5.4.4.2
   Chorismate → Isochorismate  (cytoplasm)
   Genes: G_KOQ57005__46__1

23. Isochorismatase, EC 3.3.2.1
   Isochorismate + H2O → Pyruvate + 2,3-Dihydro-2,3-dihydroxybenzoate  (cytoplasm)
   Genes: G_KOQ55191__46__1 or G_KOQ58119__46__1 or G_KOQ57900__46__1

24. 1-deoxy-D-xylulose 5-phosphate synthase, EC 2.2.1.7
   H+ + Glyceraldehyde 3-phosphate + Pyruvate → 1-deoxy-D-xylulose 5-phosphate + CO2  (cytoplasm)
   Genes: G_KOQ54822__46__1

25. 1-deoxy-D-xylulose reductoisomerase, EC 1.1.1.267
   H+ + 1-deoxy-D-xylulose 5-phosphate + NADPH → 2-C-methyl-D-erythritol 4-phosphate + NADP+  (cytoplasm)
   Genes: G_KOQ59195__46__1

26. 2-C-methyl-D-erythritol 4-phosphate cytidylyltransferase, EC 2.7.7.60
   H+ + CTP + 2-C-methyl-D-erythritol 4-phosphate → 4-(cytidine 5'-diphospho)-2-C-methyl-D-erythritol + Diphosphate  (cytoplasm)
   Genes: G_KOQ60695__46__1

27. 4-(cytidine 5'-diphospho)-2-C-methyl-D-erythritol kinase, EC 2.7.1.148
   4-(cytidine 5'-diphospho)-2-C-methyl-D-erythritol + ATP → H+ + 2-phospho-4-(cytidine 5'-diphospho)-2-C-methyl-D-erythritol + ADP  (cytoplasm)
   Genes: G_KOQ59484__46__1

28. 2-C-methyl-D-erythritol 2,4-cyclodiphosphate synthase, EC 4.6.1.12
   2-phospho-4-(cytidine 5'-diphospho)-2-C-methyl-D-erythritol → 2-C-methyl-D-erythritol 2,4-cyclodiphosphate + CMP  (cytoplasm)
   Genes: G_KOQ60696__46__1

29. 2C-methyl-D-erythritol 2,4 cyclodiphosphate dehydratase
   2 Flavodoxin reduced + H+ + 2-C-methyl-D-erythritol 2,4-cyclodiphosphate → H2O + 2 Flavodoxin semi oxidized + 1-hydroxy-2-methyl-2-(E)-butenyl 4-diphosphate  (cytoplasm)
   Genes: G_KOQ57225__46__1

30. 1-hydroxy-2-methyl-2-(E)-butenyl 4-diphosphate reductase (dmpp), EC 1.17.1.2
   H+ + 1-hydroxy-2-methyl-2-(E)-butenyl 4-diphosphate + NADH → NAD+ + H2O + Dimethylallyl diphosphate  (cytoplasm)
   Genes: G_KOQ57990__46__1

31. Dimethylallyltranstransferase, EC 2.5.1.1
   Isopentenyl diphosphate + Dimethylallyl diphosphate → Geranyl diphosphate + Diphosphate  (cytoplasm)
   Genes: G_KOQ54823__46__1 or G_KOQ59282__46__1

32. Geranyltranstransferase, EC 2.5.1.10
   Geranyl diphosphate + Isopentenyl diphosphate → Diphosphate + Farnesyl diphosphate  (cytoplasm)
   Genes: G_KOQ54823__46__1

33. Undecaprenyl diphosphate synthase, EC 2.5.1.31
   Farnesyl diphosphate + 8 Isopentenyl diphosphate → 8 Diphosphate + Undecaprenyl diphosphate  (cytoplasm)
   Genes: G_KOQ59193__46__1

34. Heme O synthase, EC 2.5.1.-
   Farnesyl diphosphate + H2O + Protoheme → Diphosphate + Heme O  (cytoplasm)
   Genes: G_KOQ55425__46__1

35. Octaprenyl pyrophosphate synthase, EC 2.5.1.90
   Farnesyl diphosphate + 5 Isopentenyl diphosphate → All-trans-Octaprenyl diphosphate + 5 Diphosphate  (cytoplasm)
   Genes: G_KOQ59282__46__1

36. Hydroxybenzoate octaprenyltransferase, EC 2.5.1.39
   4-Hydroxybenzoate + All-trans-Octaprenyl diphosphate → Diphosphate + 3-Octaprenyl-4-hydroxybenzoate  (cytoplasm)
   Genes: G_KOQ59121__46__1

37. Octaprenyl-hydroxybenzoate decarboxylase, EC 4.1.1.98
   H+ + 3-Octaprenyl-4-hydroxybenzoate → 2-Octaprenylphenol + CO2  (cytoplasm)
   Genes: G_KOQ56599__46__1

38. 2-Octaprenylphenol hydroxylase (anaerobic)
   NAD+ + 2 ATP + 2-Octaprenylphenol + 3 H2O → 3 H+ + 2 ADP + 2 Phosphate + 2-Octaprenyl-6-hydroxyphenol + NADH  (cytoplasm)

39. 2-octaprenyl-6-hydroxyphenol methylase, EC 2.1.1.222
   S-Adenosyl-L-methionine + 2-Octaprenyl-6-hydroxyphenol → H+ + S-Adenosyl-L-homocysteine + 2-Octaprenyl-6-methoxyphenol  (cytoplasm)
   Genes: G_KOQ55357__46__1

40. 2-octaprenyl-6-methoxyphenol hydroxylase (NADPH)
   H+ + O2 + 2-Octaprenyl-6-methoxyphenol + NADPH → NADP+ + H2O + 2-Octaprenyl-6-methoxy-1,4-benzoquinol  (cytoplasm)
   Genes: G_KOQ58137__46__1

41. 2-Octaprenyl-6-methoxy-benzoquinol methylase, EC 2.1.1.201
   S-Adenosyl-L-methionine + 2-Octaprenyl-6-methoxy-1,4-benzoquinol → H+ + S-Adenosyl-L-homocysteine + 2-Octaprenyl-3-methyl-6-methoxy- 1,4-benzoquinol  (cytoplasm)
   Genes: G_KOQ55995__46__1

42. 2-Octaprenyl-3-methyl-6-methoxy-1,4-benzoquinol hydroxylase (NADPHl)
   H+ + O2 + NADPH + 2-Octaprenyl-3-methyl-6-methoxy- 1,4-benzoquinol → NADP+ + 2-Octaprenyl-3-methyl-5-hydroxy-6-methoxy-1,4-benzoquinol + H2O  (cytoplasm)
   Genes: G_KOQ60411__46__1

43. 3-Dimethylubiquinonol 3-methyltransferase, EC 2.1.1.64
   S-Adenosyl-L-methionine + 2-Octaprenyl-3-methyl-5-hydroxy-6-methoxy-1,4-benzoquinol → H+ + Ubiquinol-8 + S-Adenosyl-L-homocysteine  (cytoplasm)
   Genes: G_KOQ55357__46__1

44. 2-Octaprenylphenol hydroxylase (NADPH)
   H+ + O2 + 2-Octaprenylphenol + NADPH → NADP+ + H2O + 2-Octaprenyl-6-hydroxyphenol  (cytoplasm)
   Genes: G_KOQ60411__46__1

45. 1-hydroxy-2-methyl-2-(E)-butenyl 4-diphosphate reductase (ipdp), EC 1.17.1.2
   H+ + 1-hydroxy-2-methyl-2-(E)-butenyl 4-diphosphate + NADH → NAD+ + H2O + Isopentenyl diphosphate  (cytoplasm)
   Genes: G_KOQ57990__46__1

46. Thiazole phosphate synthesis
   IscS with bound sulfur + H+ + 1-deoxy-D-xylulose 5-phosphate + ATP + Dehydroglycine + NADPH → Diphosphate + NADP+ + 2 H2O + 4-Methyl-5-(2-phosphoethyl)-thiazole + AMP + IscS sulfur acceptor protein + CO2  (cytoplasm)
   Genes: G_KOQ55640__46__1 and G_KOQ59293__46__1

47. ISC Cysteine desulfuration
   L-Cysteine + IscS sulfur acceptor protein → IscS with bound sulfur + L-Alanine  (cytoplasm)
   Genes: G_KOQ55640__46__1

48. Alanine transaminase
   Pyridoxal 5'-phosphate + L-Alanine → Pyridoxamine 5'-phosphate + Pyruvate  (cytoplasm)
   Genes: G_KOQ56810__46__1 or G_KOQ55389__46__1 or G_KOQ60970__46__1

49. Pyridoxamine 5'-phosphate oxidase, EC 1.4.3.5
   O2 + Pyridoxamine 5'-phosphate + H2O → Pyridoxal 5'-phosphate + Ammonium + Hydrogen peroxide  (cytoplasm)
   Genes: G_KOQ50061__46__1

50. D-alanine transaminase
   Pyridoxal 5'-phosphate + D-Alanine → Pyridoxamine 5'-phosphate + Pyruvate  (cytoplasm)
   Genes: G_KOQ60970__46__1 or G_KOQ56810__46__1 or G_KOQ55389__46__1

51. Hypothetical enyme, EC 3.1.3.74
   Pyridoxamine 5'-phosphate + H2O → Pyridoxamine + Phosphate  (cytoplasm)
   Genes: G_KOQ59803__46__1

52. Pyridoxamine kinase, EC 2.7.1.35
   Pyridoxamine + ATP → H+ + ADP + Pyridoxamine 5'-phosphate  (cytoplasm)
   Genes: G_KOQ51913__46__1

53. Pyridoxal 5-phosphate phosphatase, EC 3.1.3.74
   Pyridoxal 5'-phosphate + H2O → Phosphate + Pyridoxal  (cytoplasm)
   Genes: G_KOQ59803__46__1

54. Pyridoxal kinase, EC 2.7.1.35
   ATP + Pyridoxal → Pyridoxal 5'-phosphate + H+ + ADP  (cytoplasm)
   Genes: G_KOQ51913__46__1

55. 8-amino-7-oxononanoate synthase, EC 2.3.1.47
   Pimeloyl-[acyl-carrier protein] + L-Alanine → 8-Amino-7-oxononanoate + CO2 + Acyl carrier protein  (cytoplasm)
   Genes: G_KOQ55452__46__1

56. Adenosylmethionine-8-amino-7-oxononanoate transaminase, EC 2.6.1.62
   S-Adenosyl-L-methionine + 8-Amino-7-oxononanoate ⇌ 7,8-Diaminononanoate + S-Adenosyl-4-methylthio-2-oxobutanoate  (cytoplasm)
   Genes: G_KOQ55453__46__1

57. Dethiobiotin synthase, EC 6.3.3.3
   ATP + 7,8-Diaminononanoate + CO2 → 3 H+ + ADP + Phosphate + Dethiobiotin  (cytoplasm)
   Genes: G_KOQ55449__46__1

58. Biotin synthase
   S-Adenosyl-L-methionine + [2Fe-2S] iron-sulfur cluster + Dethiobiotin → H+ + L-Methionine + 5'-Deoxyadenosine + [2Fe-1S] desulfurated iron-sulfur cluster + Biotin  (cytoplasm)
   Genes: G_KOQ51288__46__1

59. SUF [2Fe-2S] regeneration
   SufSE with bound sulfur + ATP + H2O + [2Fe-1S] desulfurated iron-sulfur cluster + SufBCD scaffold complex → 5 H+ + SufBCD with bound [2Fe-2S] cluster + ADP + Phosphate + SufSE sulfur acceptor complex  (cytoplasm)
   Genes: G_KOQ56345__46__1

60. SUF [2Fe-2S] Transfer
   4 H+ + SufBCD with bound [2Fe-2S] cluster → SufBCD scaffold complex + [2Fe-2S] iron-sulfur cluster  (cytoplasm)
   Genes: G_KOQ55638__46__1

61. SUF Cysteine desulfuration
   L-Cysteine + SufSE sulfur acceptor complex → SufSE with bound sulfur + L-Alanine  (cytoplasm)
   Genes: G_KOQ50806__46__1

62. ISC [2Fe-2S] regeneration
   IscS with bound sulfur + [2Fe-1S] desulfurated iron-sulfur cluster + IscU scaffold protein → IscU with bound [2Fe-2S] cluster + 4 H+ + IscS sulfur acceptor protein  (cytoplasm)
   Genes: G_KOQ55640__46__1 and G_KOQ55639__46__1

63. ISC [2Fe-2S] Transfer
   IscU with bound [2Fe-2S] cluster + 4 H+ → [2Fe-2S] iron-sulfur cluster + IscU scaffold protein  (cytoplasm)
   Genes: G_KOQ55638__46__1 and G_KOQ55639__46__1

64. ISC [2Fe-2S] Synthesis
   2 IscS with bound sulfur + FADH2 + 2 Fe2+ + IscU scaffold protein → IscU with bound [2Fe-2S] cluster + 6 H+ + 2 IscS sulfur acceptor protein + FAD  (cytoplasm)
   Genes: G_KOQ55640__46__1 and G_KOQ55639__46__1

65. ISC [2Fe-2S] Synthesis II
   IscU with bound [2Fe-2S] cluster + 2 IscS with bound sulfur + FADH2 + 2 Fe2+ → 6 H+ + IscU with two bound [2Fe-2S] clusters + 2 IscS sulfur acceptor protein + FAD  (cytoplasm)
   Genes: G_KOQ55640__46__1 and G_KOQ55639__46__1

66. ISC [4Fe-4S] Reduction
   2 H+ + FADH2 + IscU with two bound [2Fe-2S] clusters → IscU with bound [4Fe-4S] cluster + FAD  (cytoplasm)
   Genes: G_KOQ55639__46__1

67. ISC [4Fe-4S] Transfer
   4 H+ + IscU with bound [4Fe-4S] cluster → IscU scaffold protein + [4Fe-4S] iron-sulfur cluster  (cytoplasm)
   Genes: G_KOQ55638__46__1 and G_KOQ55639__46__1

68. Lipoate synthase
   Octanoate (protein bound) + H+ + NAD+ + 2 S-Adenosyl-L-methionine + [4Fe-4S] iron-sulfur cluster → 2 L-Methionine + 2 5'-Deoxyadenosine + 2 Fe2+ + Lipoate (protein bound) + [2Fe-2S] iron-sulfur cluster + NADH  (cytoplasm)
   Genes: G_KOQ59730__46__1

69. 5'-deoxyadenosine nuclosidase
   5'-Deoxyadenosine + H2O → 5'-deoxyribose + Adenine  (cytoplasm)

70. Ferrochelatase, EC 4.99.1.1
   Protoporphyrin + Fe2+ → 2 H+ + Protoheme  (cytoplasm)
   Genes: G_KOQ60609__46__1

71. Iron-sulfur cluster repair
   Fe2+ + [3Fe-4S] damaged iron-sulfur cluster → [4Fe-4S] iron-sulfur cluster  (cytoplasm)

72. Iron-sulfur cluster damage (peroxide, spontaneous)
   2 H+ + Hydrogen peroxide + 2 [4Fe-4S] iron-sulfur cluster → 2 Iron (Fe3+) + 2 H2O + 2 [3Fe-4S] damaged iron-sulfur cluster  (cytoplasm)
   Genes: none (spontaneous)

73. Fe(III) reduction
   FADH2 + 2 Iron (Fe3+) → 2 H+ + 2 Fe2+ + FAD  (cytoplasm)
   Genes: G_KOQ57376__46__1

74. Sirohydrochlorin ferrochelatase, EC 4.99.1.4
   Fe2+ + Sirohydrochlorin → 3 H+ + Siroheme  (cytoplasm)
   Genes: G_KOQ56589__46__1

75. Iron-sulfur cluster damage (nitrous oxide, spontaneous)
   2 H+ + 2 Nitric oxide + 2 [4Fe-4S] iron-sulfur cluster → Nitrous oxide + 2 Iron (Fe3+) + H2O + 2 [3Fe-4S] damaged iron-sulfur cluster  (cytoplasm)
   Genes: none (spontaneous)

76. MoaD sulfuration (nadh, assumed)
   IscS with bound sulfur + MoaD Protein with bound AMP + NADH → NAD+ + MoaD Protein with thiocarboxylate + AMP + IscS sulfur acceptor protein  (cytoplasm)
   Genes: G_KOQ49065__46__1 and G_KOQ55640__46__1

77. Molybdopterin synthase
   Cyclic pyranopterin monophosphate + Copper + 2 MoaD Protein with thiocarboxylate → 5 H+ + Molybdopterin + 2 MoaD Protein with carboxylate  (cytoplasm)
   Genes: G_KOQ57000__46__1

78. Molybdopterin synthase sulfurylase
   H+ + ATP + MoaD Protein with carboxylate → MoaD Protein with bound AMP + Diphosphate  (cytoplasm)
   Genes: G_KOQ59293__46__1

79. Molybdopterin adenylyltransferase, EC 2.7.7.75
   H+ + Molybdopterin + ATP → Adenylated molybdopterin + Diphosphate  (cytoplasm)
   Genes: G_KOQ58940__46__1

80. Molybdenum cofactor synthase
   2 H+ + Adenylated molybdopterin + Molybdate → Copper + H2O + AMP + Molybdenum cofactor  (cytoplasm)
   Genes: G_KOQ56203__46__1

81. Bis-molybdenum cofactor synthase
   Adenylated molybdopterin + Molybdenum cofactor → Bis-molybdenum cofactor + Copper + AMP  (cytoplasm)
   Genes: G_KOQ56203__46__1

82. Bis-molybdopterin guanine dinucleotide synthase (single GDP)
   H+ + Bis-molybdenum cofactor + GTP → Bis-molybdopterin mono-guanine dinucleotide + Diphosphate  (cytoplasm)
   Genes: (G_KOQ58303__46__1 and G_KOQ56235__46__1) or G_KOQ56235__46__1

83. Bis-molybdopterin guanine dinucleotide synthase
   H+ + Bis-molybdopterin mono-guanine dinucleotide + GTP → Bis-molybdopterin guanine dinucleotide + Diphosphate  (cytoplasm)
   Genes: (G_KOQ58303__46__1 and G_KOQ56235__46__1) or G_KOQ56235__46__1

84. Molybdopterin guanine dinucleotide synthase
   H+ + GTP + Molybdenum cofactor → Molybdopterin guanine dinucleotide + Diphosphate  (cytoplasm)
   Genes: (G_KOQ58303__46__1 and G_KOQ56235__46__1) or G_KOQ56235__46__1

85. Molybdopterin cytidine dinucleotide synthase
   H+ + CTP + Molybdenum cofactor → Diphosphate + Molybdopterin cytosine dinucleotide  (cytoplasm)

86. Tungsten pterin cofactor synthase
   2 H+ + Adenylated molybdopterin + Tungstate → Tungsten binding cofactor + Copper + H2O + AMP  (cytoplasm)
   Genes: G_KOQ56203__46__1

87. Tungsten bispterin cofactor synthase
   Tungsten binding cofactor + Adenylated molybdopterin → Tungsten bispterin cofactor + Copper + AMP  (cytoplasm)
   Genes: G_KOQ56203__46__1

88. Tungsten bispterin guanine dinucleotide synthase (single GDP)
   H+ + Tungsten bispterin cofactor + GTP → Diphosphate + Tungsten bispterin cofactor mono-guanine dinucleotide  (cytoplasm)
   Genes: (G_KOQ58303__46__1 and G_KOQ56235__46__1) or G_KOQ56235__46__1

89. Tungsten bispterin guanine dinucleotide synthase
   H+ + Tungsten bispterin cofactor mono-guanine dinucleotide + GTP → Tungsten bispterin cofactor guanine dinucleotide + Diphosphate  (cytoplasm)
   Genes: (G_KOQ58303__46__1 and G_KOQ56235__46__1) or G_KOQ56235__46__1

90. Pyridoxine 5'-phosphate synthase
   NAD+ + O-Phospho-4-hydroxy-L-threonine + 1-deoxy-D-xylulose 5-phosphate → H+ + Phosphate + Pyridoxine 5'-phosphate + 2 H2O + NADH + CO2  (cytoplasm)
   Genes: G_KOQ50813__46__1 and G_KOQ55436__46__1

91. Pyridoxine 5-phosphate phosphatase, EC 3.1.3.74
   Pyridoxine 5'-phosphate + H2O → Pyridoxine + Phosphate  (cytoplasm)
   Genes: G_KOQ59803__46__1

92. Pyridoxine kinase, EC 2.7.1.35
   Pyridoxine + ATP → H+ + ADP + Pyridoxine 5'-phosphate  (cytoplasm)
   Genes: G_KOQ51913__46__1

93. Pyridoxine 5'-phosphate oxidase, EC 1.4.3.5
   O2 + Pyridoxine 5'-phosphate → Pyridoxal 5'-phosphate + Hydrogen peroxide  (cytoplasm)
   Genes: G_KOQ50061__46__1

94. Pyridoxine 5'-phosphate oxidase (anaerboic
   NAD+ + Pyridoxine 5'-phosphate → Pyridoxal 5'-phosphate + H+ + NADH  (cytoplasm)

95. GTP cyclohydrolase II (25drapp), EC 3.5.4.25
   3 H2O + GTP → 2 H+ + Diphosphate + Formate + 2,5-Diamino-6-(ribosylamino)-4-(3H)-pyrimidinone 5'-phosphate  (cytoplasm)
   Genes: G_KOQ59516__46__1

96. Diaminohydroxyphosphoribosylaminopryrimidine deaminase (25drapp), EC 3.5.4.26
   H+ + H2O + 2,5-Diamino-6-(ribosylamino)-4-(3H)-pyrimidinone 5'-phosphate → 5-Amino-6-(5'-phosphoribosylamino)uracil + Ammonium  (cytoplasm)
   Genes: G_KOQ61009__46__1

97. 5-amino-6-(5-phosphoribosylamino)uracil reductase, EC 1.1.1.193
   H+ + 5-Amino-6-(5'-phosphoribosylamino)uracil + NADPH → NADP+ + 5-Amino-6-(5'-phosphoribitylamino)uracil  (cytoplasm)
   Genes: G_KOQ61009__46__1

98. Pyrimidine phosphatase, EC 3.1.3.104, 3.1.3.-
   H2O + 5-Amino-6-(5'-phosphoribitylamino)uracil → Phosphate + 4-(1-D-Ribitylamino)-5-aminouracil  (cytoplasm)

99. 4-amino-4-deoxychorismate synthase, EC 2.6.1.85
   Chorismate + L-Glutamine → L-Glutamate + 4-amino-4-deoxychorismate  (cytoplasm)
   Genes: G_KOQ60412__46__1 and (G_KOQ57005__46__1 or G_KOQ57005__46__1)

100. 4-aminobenzoate synthase, EC 4.1.3.38
   4-amino-4-deoxychorismate → H+ + Pyruvate + 4-Aminobenzoate  (cytoplasm)
   Genes: G_KOQ57004__46__1

101. Dihydropteroate synthase, EC 2.5.1.15
   6-hydroxymethyl-dihydropterin pyrophosphate + 4-Aminobenzoate → Diphosphate + Dihydropteroate  (cytoplasm)
   Genes: G_KOQ56961__46__1

102. Dihydrofolate synthase, EC 6.3.2.12, 6.3.2.17
   ATP + L-Glutamate + Dihydropteroate → H+ + ADP + Phosphate + 7,8-Dihydrofolate  (cytoplasm)
   Genes: G_KOQ55108__46__1

103. Dihydrofolate reductase, EC 1.5.1.3
   H+ + NADPH + 7,8-Dihydrofolate ⇌ 5,6,7,8-Tetrahydrofolate + NADP+  (cytoplasm)
   Genes: G_KOQ50150__46__1

104. P-aminobenzoyl-glutamate hydrolase
   H2O + 4-aminobenzoyl-glutamate ⇌ L-Glutamate + 4-Aminobenzoate  (cytoplasm)
   Genes: G_KOQ54346__46__1

105. Glutamyl-tRNA synthetase, EC 6.1.1.17, 6.1.1.24
   ATP + L-Glutamate + TRNA (Glu) → L-Glutamyl-tRNA(Glu) + Diphosphate + AMP  (cytoplasm)
   Genes: G_KOQ60993__46__1

106. Glutamyl-tRNA reductase, EC 1.2.1.70
   H+ + L-Glutamyl-tRNA(Glu) + NADPH → L-Glutamate 1-semialdehyde + NADP+ + TRNA (Glu)  (cytoplasm)
   Genes: G_KOQ59256__46__1

107. Glutamate-1-semialdehyde aminotransferase, EC 5.4.3.8
   L-Glutamate 1-semialdehyde ⇌ 5-Amino-4-oxopentanoate  (cytoplasm)
   Genes: G_KOQ55204__46__1

108. Porphobilinogen synthase, EC 4.2.1.24
   2 5-Amino-4-oxopentanoate → H+ + 2 H2O + Porphobilinogen  (cytoplasm)
   Genes: G_KOQ54846__46__1

109. Hydroxymethylbilane synthase, EC 2.5.1.61, 4.3.1.8
   H2O + 4 Porphobilinogen → 4 Ammonium + Hydroxymethylbilane  (cytoplasm)
   Genes: G_KOQ55927__46__1

110. Uroporphyrinogen-III synthase, EC 4.2.1.75
   Hydroxymethylbilane → Uroporphyrinogen III + H2O  (cytoplasm)
   Genes: G_KOQ55928__46__1

111. Uroporphyrinogen decarboxylase (uroporphyrinogen III), EC 4.1.1.37
   4 H+ + Uroporphyrinogen III → Coproporphyrinogen III + 4 CO2  (cytoplasm)
   Genes: G_KOQ60358__46__1

112. Oxygen Independent coproporphyrinogen-III oxidase, EC 1.3.98.3, 1.3.99.22
   2 S-Adenosyl-L-methionine + Coproporphyrinogen III → 2 L-Methionine + 2 5'-Deoxyadenosine + Protoporphyrinogen IX + 2 CO2  (cytoplasm)
   Genes: G_KOQ57688__46__1

113. Protoporphyrinogen oxidase (aerobic), EC 1.3.3.4
   1.5 O2 + Protoporphyrinogen IX → Protoporphyrin + 3 H2O  (cytoplasm)
   Genes: G_KOQ53758__46__1

114. Protoporphyrinogen oxidase (anaerobic), EC 1.3.3.4
   3 Fumarate + Protoporphyrinogen IX → Protoporphyrin + 3 Succinate  (cytoplasm)

115. Coproporphyrinogen oxidase (O2 required), EC 1.3.3.3
   2 H+ + O2 + Coproporphyrinogen III → 2 H2O + Protoporphyrinogen IX + 2 CO2  (cytoplasm)
   Genes: G_KOQ54648__46__1

116. Uroporphyrinogen methyltransferase, EC 2.1.1.107
   2 S-Adenosyl-L-methionine + Uroporphyrinogen III → H+ + Dihydrosirohydrochlorin + 2 S-Adenosyl-L-homocysteine  (cytoplasm)
   Genes: G_KOQ56589__46__1 or G_KOQ55929__46__1

117. Sirohydrochlorin dehydrogenase (NAD), EC 1.3.1.76
   NAD+ + Dihydrosirohydrochlorin → H+ + Sirohydrochlorin + NADH  (cytoplasm)
   Genes: G_KOQ56589__46__1

118. O-Phospho-4-hydroxy-L-threonine:2-oxoglutarate aminotransferase, EC 2.6.1.52
   2-Oxo-3-hydroxy-4-phosphobutanoate + L-Glutamate ⇌ 2-Oxoglutarate + O-Phospho-4-hydroxy-L-threonine  (cytoplasm)
   Genes: G_KOQ55354__46__1

119. Gamma-glutamylcysteine synthetase, EC 6.3.2.2
   L-Cysteine + ATP + L-Glutamate → H+ + ADP + Phosphate + Gamma-L-Glutamyl-L-cysteine  (cytoplasm)
   Genes: G_KOQ57822__46__1

120. Glutathione synthetase, EC 6.3.2.3
   ATP + Glycine + Gamma-L-Glutamyl-L-cysteine → H+ + Reduced glutathione + ADP + Phosphate  (cytoplasm)
   Genes: G_KOQ57693__46__1

121. FAD reductase, EC 1.5.1.37, 1.5.1.36, 1.5.1.45
   H+ + NADH + FAD → FADH2 + NAD+  (cytoplasm)
   Genes: G_KOQ57376__46__1

122. GTP diphosphokinase, EC 2.7.6.5
   ATP + GTP → H+ + Guanosine 3'-diphosphate 5'-triphosphate + AMP  (cytoplasm)
   Genes: G_KOQ52798__46__1

123. Guanosine-5'-triphosphate,3'-diphosphate diphosphatase, EC 3.6.1.40, 3.6.1.11
   Guanosine 3'-diphosphate 5'-triphosphate + H2O → H+ + Phosphate + Guanosine 3',5'-bis(diphosphate)  (cytoplasm)
   Genes: G_KOQ56958__46__1 or G_KOQ56958__46__1

124. Guanosine-3',5'-bis(diphosphate) 3'-diphosphatase, EC 3.1.7.2
   H2O + Guanosine 3',5'-bis(diphosphate) → GDP + Diphosphate  (cytoplasm)
   Genes: G_KOQ59584__46__1

125. Guanosine 3'-diphosphate 5'-triphosphate 3'-diphosphatase, EC 3.1.7.2
   Guanosine 3'-diphosphate 5'-triphosphate + H2O → Diphosphate + GTP  (cytoplasm)
   Genes: G_KOQ59584__46__1

126. Acyl-carrier protein synthase, EC 2.7.8.7
   Apoprotein + CoA → H+ + Adenosine 3',5'-bisphosphate + Acyl carrier protein  (cytoplasm)
   Genes: G_KOQ55437__46__1

127. Aspartate 1-decarboxylase, EC 4.1.1.15, 4.1.1.11
   H+ + L-Aspartate → Beta-Alanine + CO2  (cytoplasm)
   Genes: G_KOQ57377__46__1

128. Pantothenate synthase, EC 6.3.2.1
   Beta-Alanine + ATP + (R)-Pantoate → H+ + (R)-Pantothenate + Diphosphate + AMP  (cytoplasm)
   Genes: G_KOQ59072__46__1

129. Pantothenate kinase, EC 2.7.1.33
   (R)-Pantothenate + ATP → H+ + ADP + D-4'-Phosphopantothenate  (cytoplasm)
   Genes: G_KOQ59709__46__1

130. Phosphopantothenate-cysteine ligase, EC 6.3.2.5
   CTP + L-Cysteine + D-4'-Phosphopantothenate → H+ + Diphosphate + CMP + N-((R)-4-Phosphopantothenoyl)-L-cysteine  (cytoplasm)
   Genes: G_KOQ54124__46__1

131. Phosphopantothenoylcysteine decarboxylase, EC 4.1.1.36
   H+ + N-((R)-4-Phosphopantothenoyl)-L-cysteine → Pantetheine 4'-phosphate + CO2  (cytoplasm)
   Genes: G_KOQ54124__46__1

132. Pantetheine-phosphate adenylyltransferase, EC 2.7.7.3
   H+ + Pantetheine 4'-phosphate + ATP → Diphosphate + Dephospho-CoA  (cytoplasm)
   Genes: G_KOQ59507__46__1

133. Dephospho-CoA kinase, EC 2.7.1.24
   ATP + Dephospho-CoA → H+ + ADP + CoA  (cytoplasm)
   Genes: G_KOQ59076__46__1

134. NAD synthase (nh3), EC 6.3.5.1, 6.3.1.5
   Ammonium + ATP + Deamino-NAD+ → H+ + NAD+ + Diphosphate + AMP  (cytoplasm)
   Genes: G_KOQ58559__46__1

135. Adenosyl cobinamide kinase, EC 2.7.1.156
   ATP + Adenosyl cobinamide → H+ + ADP + Adenosyl cobinamide phosphate  (cytoplasm)
   Genes: G_KOQ54857__46__1

136. 1-Deoxy-D-xylulose kinase, EC 2.7.1
   1-deoxy-D-xylulose + ATP → H+ + ADP + 1-deoxy-D-xylulose 5-phosphate  (cytoplasm)
   Genes: G_KOQ59068__46__1

137. Thiamine kinase, EC 2.7.1.89
   ATP + Thiamin → H+ + ADP + Thiamin monophosphate  (cytoplasm)
   Genes: G_KOQ55186__46__1 or G_KOQ59413__46__1

138. GTP cyclohydrolase I, EC 3.5.4.16
   H2O + GTP → H+ + 2-Amino-4-hydroxy-6-(erythro-1,2,3-trihydroxypropyl)dihydropteridine triphosphate + Formate  (cytoplasm)
   Genes: G_KOQ54821__46__1 or G_KOQ54821__46__1 or G_KOQ59640__46__1

139. Dihydroneopterin triphosphate pyrophosphatase, EC 3.6.1.67
   H2O + 2-Amino-4-hydroxy-6-(erythro-1,2,3-trihydroxypropyl)dihydropteridine triphosphate → H+ + Dihydroneopterin monophosphate + Diphosphate  (cytoplasm)
   Genes: G_KOQ54774__46__1

140. Dihydroneopterin monophosphate dephosphorylase, EC 3.6.1.-
   Dihydroneopterin monophosphate + H2O → Phosphate + Dihydroneopterin  (cytoplasm)

141. Dihydroneopterin epimerase
   Dihydroneopterin ⇌ Dihydromonapterin  (cytoplasm)
   Genes: G_KOQ60380__46__1

142. Dihydroneopterin aldolase reversible, EC 4.1.2.25
   Dihydroneopterin ⇌ 6-hydroxymethyl dihydropterin + Glycolaldehyde  (cytoplasm)
   Genes: G_KOQ60380__46__1

143. 6-hydroxymethyl-dihydropterin pyrophosphokinase, EC 2.7.6.3
   ATP + 6-hydroxymethyl dihydropterin → H+ + 6-hydroxymethyl-dihydropterin pyrophosphate + AMP  (cytoplasm)
   Genes: G_KOQ58980__46__1

144. 6-carboxy-5,6,7,8-tetrahydropterin synthase, EC 4.1.2.50
   H2O + 2-Amino-4-hydroxy-6-(erythro-1,2,3-trihydroxypropyl)dihydropteridine triphosphate → H+ + Inorganic triphosphate + 6-carboxy-5,6,7,8-tetrahydropterin + Acetaldehyde  (cytoplasm)
   Genes: G_KOQ59662__46__1

145. GDP diphosphokinase, EC 2.7.6.5
   ATP + GDP → H+ + Guanosine 3',5'-bis(diphosphate) + AMP  (cytoplasm)
   Genes: G_KOQ52798__46__1

146. NADP phosphatase, EC 3.1.3.2, 3.1.3.-, 3.1.3.1
   NADP+ + H2O → NAD+ + Phosphate  (cytoplasm)
   Genes: G_KOQ50519__46__1

147. Erythrose 4-phosphate dehydrogenase, EC 1.2.1.72
   NAD+ + D-Erythrose 4-phosphate + H2O ⇌ 2 H+ + NADH + 4-Phospho-D-erythronate  (cytoplasm)
   Genes: G_KOQ58891__46__1

148. Erythronate 4-phosphate (4per) dehydrogenase, EC 1.1.1.290
   NAD+ + 4-Phospho-D-erythronate ⇌ H+ + 2-Oxo-3-hydroxy-4-phosphobutanoate + NADH  (cytoplasm)
   Genes: G_KOQ56823__46__1 or G_KOQ60382__46__1 or G_KOQ57814__46__1 or G_KOQ57799__46__1 or G_KOQ54910__46__1 or G_KOQ57503__46__1 or G_KOQ51748__46__1 or G_KOQ56920__46__1 or G_KOQ54674__46__1 or G_KOQ57908__46__1

149. FAD reductase, EC 1.5.1.45, 1.5.1.30
   H+ + NADPH + FAD → FADH2 + NADP+  (cytoplasm)
   Genes: G_KOQ55521__46__1

150. S-adenosylmethione:2-demthylmenaquinole methyltransferase (menaquinone 8), EC 2.1.1.163
   S-Adenosyl-L-methionine + 2-Demethylmenaquinol 8 → H+ + S-Adenosyl-L-homocysteine + Menaquinol 8  (cytoplasm)
   Genes: G_KOQ55995__46__1

151. 7-cyano-7-carbaguanine synthase, EC 6.3.4.20
   Ammonium + ATP + 7-deaza-7-carboxyguanine → 7-cyano-7-carbaguanine + H+ + ADP + Phosphate + H2O  (cytoplasm)
   Genes: G_KOQ57284__46__1

152. 7-cyano-7-deazaguanine reductase, EC 1.7.1.13
   7-cyano-7-carbaguanine + 3 H+ + 2 NADPH → 7-aminomethyl-7-deazaguanine + 2 NADP+  (cytoplasm)
   Genes: G_KOQ55445__46__1

153. SUF [4Fe-4S] Transfer
   4 H+ + SufBCD with bound [4Fe-4S] cluster → SufBCD scaffold complex + [4Fe-4S] iron-sulfur cluster  (cytoplasm)
   Genes: G_KOQ55638__46__1

154. Lipoyl(octanoyl) transferase
   H+ + Octanoyl-ACP (n-C8:0ACP) → Octanoate (protein bound) + Acyl carrier protein  (cytoplasm)
   Genes: G_KOQ59719__46__1

155. Lipoate-ATP adenylate transferase, EC 6.3.1.20, 2.7.7.63
   ATP + Lipoate → Diphosphate + Lipoyl-AMP  (cytoplasm)
   Genes: G_KOQ60170__46__1

156. 1,4-dihydroxy-2-napthoyl-CoA synthase
   H+ + O-Succinylbenzoyl-CoA → H2O + 1,4-dihydroxy-2-napthoyl-CoA  (cytoplasm)
   Genes: G_KOQ57520__46__1

157. 1,4-dihydroxy-2-napthoyl-CoA thioesterase
   H2O + 1,4-dihydroxy-2-napthoyl-CoA → H+ + 1,4-Dihydroxy-2-naphthoate + CoA  (cytoplasm)
   Genes: G_KOQ54917__46__1

158. Tyrosine lyase, EC 4.1.99.19
   L-Tyrosine + S-Adenosyl-L-methionine + NADPH → H+ + P-Cresol + L-Methionine + 5'-Deoxyadenosine + NADP+ + Dehydroglycine  (cytoplasm)
   Genes: G_KOQ56004__46__1

159. 4-Hydroxy-L-threonine kinase, EC 2.7.1
   ATP + 4-Hydroxy-L-threonine → H+ + ADP + O-Phospho-4-hydroxy-L-threonine  (cytoplasm)

160. 4-amino-2-methyl-5-phosphomethylpyrimidine synthetase
   NAD+ + 5-amino-1-(5-phospho-D-ribosyl)imidazole + H2O → 3 H+ + 4-Amino-2-methyl-5-phosphomethylpyrimidine + NADH + 2 Formate  (cytoplasm)
   Genes: G_KOQ59289__46__1

161. 3-methyl-2-oxobutanoate hydroxymethyltransferase, EC 2.1.2.11
   3-Methyl-2-oxobutanoate + 5,10-Methylenetetrahydrofolate + H2O → 5,6,7,8-Tetrahydrofolate + 2-Dehydropantoate  (cytoplasm)
   Genes: G_KOQ58609__46__1

162. 2-dehydropantoate 2-reductase, EC 1.1.1.169
   H+ + 2-Dehydropantoate + NADPH → NADP+ + (R)-Pantoate  (cytoplasm)
   Genes: G_KOQ55328__46__1

163. Chorismate pyruvate lyase, EC 4.1.3.40
   Chorismate → 4-Hydroxybenzoate + Pyruvate  (cytoplasm)
   Genes: G_KOQ58372__46__1

164. Biotin sulfoxide reductase, EC 1.-.-.-
   H+ + NADPH + D-biotin d-sulfoxide → NADP+ + H2O + Biotin  (cytoplasm)
   Genes: G_KOQ56129__46__1

165. Biotin sulfoxide reductase
   H+ + NADH + D-biotin d-sulfoxide → NAD+ + H2O + Biotin  (cytoplasm)
   Genes: G_KOQ52506__46__1

166. Malonyl-CoA methyltransferase
   S-Adenosyl-L-methionine + Malonyl CoA → Malonyl-CoA methyl ester + S-Adenosyl-L-homocysteine  (cytoplasm)
   Genes: G_KOQ55450__46__1

167. 3-Oxo-glutaryl-[ACP] methyl ester synthase
   H+ + Malonyl-CoA methyl ester + Malonyl-[acyl-carrier protein] → 3-Oxo-glutaryl-[acyl-carrier protein] methyl ester + CoA + CO2  (cytoplasm)
   Genes: G_KOQ54576__46__1

168. 3-Oxo-glutaryl-[ACP] methyl ester reductase
   H+ + 3-Oxo-glutaryl-[acyl-carrier protein] methyl ester + NADPH → 3-Hydroxyglutaryl-[acyl-carrier protein] methyl ester + NADP+  (cytoplasm)
   Genes: G_KOQ54578__46__1

169. 3-Oxo-glutaryl-[ACP] methyl ester dehydratase, EC 4.2.1.59
   3-Hydroxyglutaryl-[acyl-carrier protein] methyl ester → Enoylglutaryl-[acyl-carrier protein] methyl ester + H2O  (cytoplasm)
   Genes: G_KOQ55743__46__1 or G_KOQ59200__46__1

170. Enoylglutaryl-[ACP] methyl ester reductase, EC 1.3.1.10
   H+ + Enoylglutaryl-[acyl-carrier protein] methyl ester + NADPH → Glutaryl-[acyl-carrier protein] methyl ester + NADP+  (cytoplasm)
   Genes: G_KOQ58895__46__1

171. 3-Oxo-pimeloyl-[ACP] methyl ester synthase
   H+ + Glutaryl-[acyl-carrier protein] methyl ester + Malonyl-[acyl-carrier protein] → 3-Oxo-pimeloyl-[acyl-carrier protein] methyl ester + CO2 + Acyl carrier protein  (cytoplasm)
   Genes: G_KOQ54581__46__1

172. 3-Oxo-pimeloyl-[ACP] methyl ester reductase
   H+ + 3-Oxo-pimeloyl-[acyl-carrier protein] methyl ester + NADPH → 3-Hydroxypimeloyl-[acyl-carrier protein] methyl ester + NADP+  (cytoplasm)
   Genes: G_KOQ54578__46__1

173. 3-Oxo-pimeloyl-[ACP] methyl ester dehydratase, EC 4.2.1.59
   3-Hydroxypimeloyl-[acyl-carrier protein] methyl ester → Enoylpimeloyl-[acyl-carrier protein] methyl ester + H2O  (cytoplasm)
   Genes: G_KOQ55743__46__1 or G_KOQ59200__46__1

174. Enoylpimeloyl-[ACP] methyl ester reductase, EC 1.3.1.10
   H+ + Enoylpimeloyl-[acyl-carrier protein] methyl ester + NADPH → Pimeloyl-[acyl-carrier protein] methyl ester + NADP+  (cytoplasm)
   Genes: G_KOQ58895__46__1

175. Pimeloyl-[ACP] methyl ester esterase, EC 3.1.1.85
   Pimeloyl-[acyl-carrier protein] methyl ester + H2O → Pimeloyl-[acyl-carrier protein] + Methanol  (cytoplasm)
   Genes: G_KOQ55451__46__1

176. 2-succinyl-6-hydroxy-2,4-cyclohexadiene 1-carboxylate synthase, EC 4.2.99.20
   2-succinyl-5-enolpyruvyl-6-hydroxy-3-cyclohexene-1-carboxylate → 2-Succinyl-6-hydroxy-2,4-cyclohexadiene-1-carboxylate + Pyruvate  (cytoplasm)
   Genes: G_KOQ53012__46__1

177. O-succinylbenzoate-CoA synthase, EC 4.2.1.113
   2-Succinyl-6-hydroxy-2,4-cyclohexadiene-1-carboxylate → O-Succinylbenzoate + H2O  (cytoplasm)
   Genes: G_KOQ58280__46__1

178. NAD nucleosidase, EC 3.5.1.-, 3.2.2.5, 3.2.2.6
   NAD+ + H2O → H+ + ADPribose + Nicotinamide  (cytoplasm)
   Genes: G_KOQ56015__46__1

179. Nicotinamidase, EC 3.5.1.19
   Nicotinamide + H2O → Ammonium + Nicotinate  (cytoplasm)
   Genes: G_KOQ59114__46__1

180. Nicotinic acid mononucleotide pyrophosphorylase, EC 6.3.4.21
   ATP + H2O + 5-Phospho-alpha-D-ribose 1-diphosphate + Nicotinate → ADP + Phosphate + Diphosphate + Nicotinate D-ribonucleotide  (cytoplasm)
   Genes: G_KOQ52802__46__1

181. Hydroxyethylthiazole kinase, EC 2.7.1.50
   ATP + 4-Methyl-5-(2-hydroxyethyl)-thiazole → H+ + ADP + 4-Methyl-5-(2-phosphoethyl)-thiazole  (cytoplasm)
   Genes: G_KOQ57328__46__1

182. L-aspartate oxidase, EC 1.4.3.16
   L-Aspartate + O2 → H+ + Hydrogen peroxide + Iminoaspartate  (cytoplasm)
   Genes: G_KOQ58602__46__1 or G_KOQ58602__46__1

183. Quinolinate synthase, EC 2.5.1.72
   Dihydroxyacetone phosphate + Iminoaspartate → Quinolinate + Phosphate + 2 H2O  (cytoplasm)
   Genes: G_KOQ58603__46__1

184. Nicotinate-nucleotide diphosphorylase (carboxylating), EC 2.4.2.19
   2 H+ + Quinolinate + 5-Phospho-alpha-D-ribose 1-diphosphate → Diphosphate + Nicotinate D-ribonucleotide + CO2  (cytoplasm)
   Genes: G_KOQ60917__46__1

185. L-aspartate oxidase, EC 1.5.99
   L-Aspartate + Fumarate → H+ + Iminoaspartate + Succinate  (cytoplasm)
   Genes: G_KOQ58602__46__1 or G_KOQ58602__46__1

186. L-aspartate oxidase
   L-Aspartate + Ubiquinone-8 → H+ + Ubiquinol-8 + Iminoaspartate  (cytoplasm)
   Genes: G_KOQ58602__46__1 or G_KOQ58602__46__1

187. Cyclic pyranopterin monophosphate synthase, EC 4.1.99.18
   H2O + GTP → Cyclic pyranopterin monophosphate + Diphosphate  (cytoplasm)
   Genes: G_KOQ58318__46__1 and G_KOQ49066__46__1

188. (L-seryl)adenylate synthase
   H+ + L-Serine + ATP ⇌ Diphosphate + L-seryl-AMP  (cytoplasm)
   Genes: G_KOQ56315__46__1